Lactobacillus agilis strain UMNLA7 (Tjmoutinho/Lactobacillus): Fatty acid elongation
Organism: Ligilactobacillus agilis
7 reactions and 2 genes.
The model file names no subsystems; reactions are grouped by the subsystem or pathway that their identifiers have in BiGG, VMH, KEGG or MetaCyc, so a group may be only a fragment of its pathway.

reaction | equation | compartment | EC | gene rule | PMID
rxn03248_c: Hexanoyl-CoA:acetyl-CoA C-acyltransferase | Acetyl-CoA + Hexanoyl-CoA <=> CoA + 3-Oxooctanoyl-CoA | cytosol | 2.3.1.16 | 1601_._6_._peg_._1002 | -
rxn02680_c: Octanoyl-CoA:acetyl-CoA C-acyltransferase | Acetyl-CoA + Octanoyl-CoA <=> CoA + 3-Oxodecanoyl-CoA | cytosol | 2.3.1.16 | 1601_._6_._peg_._1002 | -
rxn02804_c: myristoyl-CoA:acetylCoA C-myristoyltransferase | Acetyl-CoA + Myristoyl-CoA <=> CoA + 3-Oxopalmitoyl-CoA | cytosol | 2.3.1.155, 2.3.1.16 | 1601_._6_._peg_._1002 | -
rxn03243_c: Decanoyl-CoA:acetyl-CoA C-acyltransferase | Acetyl-CoA + Decanoyl-CoA <=> CoA + 3-Oxododecanoyl-CoA | cytosol | 2.3.1.16 | 1601_._6_._peg_._1002 | -
rxn00943_c: Palmitoyl-CoA hydrolase | H2O + Palmitoyl-CoA <=> CoA + H+ + Palmitate | cytosol | 3.1.2.2, 3.1.2.22 | 1601_._6_._peg_._1131 | -
rxn00874_c: butanoyl-CoA:acetyl-CoA C-butanoyltransferase | Acetyl-CoA + Butyryl-CoA <=> CoA + 3-Oxohexanoyl-CoA | cytosol | 2.3.1.16, 2.3.1.9 | 1601_._6_._peg_._1002 or 1601_._6_._peg_._1002 | -
rxn06510_c: Lauroyl-CoA:acetyl-CoA C-acyltransferase | Acetyl-CoA + Lauroyl-CoA <=> CoA + 3-Oxotetradecanoyl-CoA | cytosol | 2.3.1.16 | 1601_._6_._peg_._1002 | -